A KEGG organism pathway
Organism: Saccharolobus islandicus M.14.25 (Prokaryotes > Archaea > Thermoproteota > Saccharolobus)
Genes are placed on KEGG's reference pathway by orthology. The organism may not use every step.

## Reactions
* 1-Hydroxymethylnaphthalene => 1-Naphthaldehyde. 1-Hydroxymethylnaphthalene + NAD+ <=> 1-Naphthaldehyde + NADH + H+ (R06917, EC 1.1.1.1). Catalysed by alcohol dehydrogenase, propanol-preferring: M1425_0291, M1425_0394, M1425_0848.
* (2-Naphthyl)methanol => 2-Naphthaldehyde. (2-Naphthyl)methanol + NAD+ <=> 2-Naphthaldehyde + NADH + H+ (R06927, EC 1.1.1.1). Catalysed by alcohol dehydrogenase, propanol-preferring: M1425_0291, M1425_0394, M1425_0848.

This pathway is Naphthalene degradation - Saccharolobus islandicus M.14.25.
KEGG pathway sia00626
Class: Metabolism > Xenobiotics biodegradation and metabolism
